AGORA2 Enterococcus faecalis B1874: Plant polysaccharide degradation
Organism: Enterococcus faecalis B1874
3 reactions.

1. Beta-2-1 fructan degradation, extracellular, EC 3.2.1.65
   2 H2O + Kestose (2 fru, 1 glc inulin-type fructo-oligosaccharide) → 2 D-Fructose + D-glucose  (extracellular space)

2. Beta-2-1 fructan degradation, extracellular, EC 3.2.1.65
   4 H2O + Kestopentaose (4 fru, 1 glc inulin-type fructo-oligosaccharide) → 4 D-Fructose + D-glucose  (extracellular space)

3. Beta-2-1 fructan degradation, extracellular, EC 3.2.1.65
   3 H2O + Kestotetraose (3 fru, 1 glc inulin-type fructo-oligosaccharide) → 3 D-Fructose + D-glucose  (extracellular space)